Path2Models BMID000000140715: Riboflavin metabolism
Organism: Mobiluncus curtisii (strain ATCC 43063 / DSM 2711 / V125)
3 reactions and 2 genes.
The model assigns no subsystems; reactions are grouped by the KEGG pathway of their KEGG reaction, so a group may be only a fragment of its pathway. Arrows are two-way because the pipeline did not curate directions.

- H(+) + ATP + flavin mononucleotide ⇌ diphosphate(3-) + FAD in the intracellular. ATP:FMN adenylyltransferase (EC 2.7.7.2), encoded by HMPREF0573_RS00660 [HMPREF0573_10129] or MetaCyc_GH17_136_MONOMER.
- H(+) + flavin mononucleotide + ADP ⇌ riboflavin + ATP in the intracellular. ATP:riboflavin 5'-phosphotransferase (EC 2.7.1.26), encoded by HMPREF0573_RS00660 [HMPREF0573_10129].
- H(+) + CDP + flavin mononucleotide ⇌ riboflavin + CTP(3-) in the intracellular. CTP:riboflavin 5'-phosphotransferase (EC 2.7.1.161), encoded by HMPREF0573_RS00660 [HMPREF0573_10129].

Genes: HMPREF0573_RS00660, MetaCyc_GH17_136_MONOMER